bin_169 (David-Lee86/min-com-choc): tRNA processing
Organism: an organism or community that the file does not name
10 reactions and 7 genes.

reaction | equation | compartment | EC | gene rule | PMID
RXN0-6480 | a tRNA precursor with a 5' extension + H2O -> an uncharged tRNA + a tRNA fragment | cytosol | - | - | -
RNase P | a tRNA precursor with a 5' extension and a short 3' extension + H2O -> a tRNA precursor with a short 3' extension + a tRNA fragment | cytosol | - | - | -
RXN0-6484 | a tRNA precursor with a short 3' extension -> an uncharged tRNA + a nucleoside 5'-monophosphate | cytosol | - | bin_169_contig11_52996_54141_+ | -
RXN0-6482 | a tRNA precursor with a short 3' extension + phosphate -> an uncharged tRNA + a ribonucleoside diphosphate | cytosol | - | (bin_169_contig6_44365_45081_+) or (bin_169_contig6_41485_42474_-) | -
RXN0-6479 | a tRNA precursor with a 5' extension and a long 3' trailer + H2O -> a tRNA precursor with a 5' extension and a short 3' extension + a nucleoside 5'-monophosphate | cytosol | - | (bin_169_contig62_48595_48747_+) or (bin_169_contig62_48755_49678_+) or (bin_169_contig62_49710_50525_+) | -
RXN0-6483 | a tRNA precursor with a 5' extension and a short 3' extension -> a tRNA precursor with a 5' extension + a ribonucleoside 5'-monophosphate | cytosol | - | bin_169_contig11_52996_54141_+ | -
RXN0-6481 | a tRNA precursor with a 5' extension and a short 3' extension + phosphate -> a tRNA precursor with a 5' extension + a ribonucleoside diphosphate | cytosol | - | (bin_169_contig6_44365_45081_+) or (bin_169_contig6_41485_42474_-) | -
5'-exoribonuclease (misleading) | a tRNA precursor with a 5' extension and a long 3' trailer + H2O -> a tRNA precursor with a 5' extension + a ribonucleoside 5'-monophosphate | cytosol | - | (bin_169_contig62_48595_48747_+) or (bin_169_contig62_48755_49678_+) or (bin_169_contig62_49710_50525_+) | -
RXN0-6485 | a polycistronic tRNA precursor + H2O -> a tRNA precursor with a 5' extension and a short 3' extension + a polycistronic tRNA precursor | cytosol | - | bin_169_contig59_4697_8158_- | -
RXN0-6478 | a polycistronic tRNA precursor + H2O -> a tRNA precursor with a 5' extension and a long 3' trailer + a polycistronic tRNA precursor | cytosol | - | bin_169_contig59_4697_8158_- | -

Genes: bin_169_contig62_48595_48747_+, bin_169_contig62_48755_49678_+, bin_169_contig62_49710_50525_+, bin_169_contig11_52996_54141_+, bin_169_contig59_4697_8158_-, bin_169_contig6_44365_45081_+, bin_169_contig6_41485_42474_-